A KEGG organism pathway
Organism: Vibrio cholerae O1 O395 (Prokaryotes > Bacteria > other Gammaproteobacteria > Vibrio) (part 2 of 2)
Derived from the reference map by orthology, which does not show that the pathway is active here.

Further reactions:
  (S)-Malate <=> Pyruvate + CO2. (S)-Malate + NADP+ <=> Pyruvate + CO2 + NADPH + H+ (R00216, EC 1.1.1.40). Catalysed by malate dehydrogenase (oxaloacetate-decarboxylating)(NADP+): VC0395_A2254.
  Nitrite <=> Nitrate. Nitrite + Acceptor + H2O <=> Nitrate + Reduced acceptor (R00798, EC 1.7.99.-). Catalysed by nitrate reductase (cytochrome): napA (VC0395_0617); nitrate reductase (cytochrome), electron transfer subunit: napB (VC0395_0618).
  Acetaldehyde <=> Acetate. Acetaldehyde + NAD+ + H2O <=> Acetate + NADH + H+ (R00710, EC 1.2.1.3). Catalysed by aldehyde dehydrogenase (NAD+): aldA-1 (VC0395_A0344), aldA-2 (VC0395_A1414).
  Acetaldehyde <=> Acetate. Acetaldehyde + NADP+ + H2O <=> Acetate + NADPH + H+ (R00711, EC 1.2.1.-). Catalysed by aldehyde dehydrogenase: aldA-1, aldA-2.
  Glycolate <=> Glyoxylate. Glycolate + NAD+ <=> Glyoxylate + NADH + H+ (R00717, EC 1.1.1.29). Catalysed by glycerate dehydrogenase: VC0395_A2086.
  Fumarate + Acetoacetate <=> 4-Fumarylacetoacetate. Acetoacetate + Fumarate <=> 4-Fumarylacetoacetate + H2O (R01364, EC 3.7.1.2). Catalysed by fumarylacetoacetate (FAA) hydrolase: VC0395_A0962.
  (S)-Malate <=> Glyoxylate. (S)-Malate + CoA <=> Acetyl-CoA + H2O + Glyoxylate (R00472, EC 2.3.3.9). Catalysed by malate synthase: aceB (VC0395_A0266).
  Pyruvate <=> Phosphoenolpyruvate. ATP + Pyruvate <=> ADP + Phosphoenolpyruvate (R00200, EC 2.7.1.40). Catalysed by pyruvate kinase: pykA-2 (VC0395_0647), pykF (VC0395_A0037), pykA-1 (VC0395_A1594).
  Phosphonoacetaldehyde <=> Acetaldehyde. Phosphonoacetaldehyde + H2O <=> Acetaldehyde + Orthophosphate (R00747, EC 3.11.1.1). Catalysed by phosphonoacetaldehyde hydrolase: phnX (VC0395_0548).
  Pyruvate <=> Acetyl-CoA. Pyruvate + CoA + NAD+ <=> Acetyl-CoA + CO2 + NADH + H+ (R00209, EC 1.2.1.104). Catalysed by pyruvate dehydrogenase E1 component: aceE (VC0395_A1990); dihydrolipoyl dehydrogenase: lpdA (VC0395_A1988), VC0395_A2215; pyruvate dehydrogenase E2 component (dihydrolipoyllysine-residue acetyltransferase): aceF (VC0395_A1989).
  Pyruvate <=> Acetyl-CoA. Acetyl-CoA + Formate <=> CoA + Pyruvate (R00212, EC 2.3.1.54). Catalysed by formate C-acetyltransferase: pflB (VC0395_A1457).
  Succinate semialdehyde <=> Succinate. Succinate semialdehyde + NAD+ + H2O <=> Succinate + NADH + H+ (R00713, EC 1.2.1.16). Catalysed by succinate-semialdehyde dehydrogenase / glutarate-semialdehyde dehydrogenase: gabD.
  Succinate semialdehyde <=> Succinate. Succinate semialdehyde + NADP+ + H2O <=> Succinate + NADPH + H+ (R00714, EC 1.2.1.16, 1.2.1.79). Catalysed by succinate-semialdehyde dehydrogenase / glutarate-semialdehyde dehydrogenase: gabD.
  L-Glutamate <=> L-Glutamine. 2 L-Glutamate + NADP+ <=> L-Glutamine + 2-Oxoglutarate + NADPH + H+ (R00114, EC 1.4.1.13). Catalysed by glutamate synthase (NADPH) large chain: gltB-1, gltB-2; glutamate synthase (NADPH) small chain: gltD-1, gltD-2.
  L-Glutamate <=> 2-Oxoglutarate. L-Glutamate + NAD+ + H2O <=> 2-Oxoglutarate + Ammonia + NADH + H+ (R00243, EC 1.4.1.2). Catalysed by glutamate dehydrogenase: VC0395_A1099.
  2-Oxoglutarate <=> Succinyl-CoA. 2-Oxoglutarate + CoA + NAD+ <=> Succinyl-CoA + CO2 + NADH + H+ (R08549, EC 1.2.1.105). Catalysed by 2-oxoglutarate dehydrogenase E1 component: sucA (VC0395_A1673); dihydrolipoyl dehydrogenase: lpdA, VC0395_A2215; 2-oxoglutarate dehydrogenase E2 component (dihydrolipoamide succinyltransferase): sucB (VC0395_A1672).
  L-Glutamate <=> 4-Aminobutanoate. L-Glutamate <=> 4-Aminobutanoate + CO2 (R00261, EC 4.1.1.15). Catalysed by glutamate decarboxylase: VC0395_A0719.
  4-Aminobutanoate <=> Succinate semialdehyde. 4-Aminobutanoate + 2-Oxoglutarate <=> Succinate semialdehyde + L-Glutamate (R01648, EC 2.6.1.19). Catalysed by 4-aminobutyrate aminotransferase: VC0395_0547.
  L-Glutamate <=> L-Glutamyl-tRNA(Glu). tRNA(Glu) + L-Glutamate + ATP <=> L-Glutamyl-tRNA(Glu) + Diphosphate + AMP (R05578, EC 6.1.1.17). Catalysed by glutamyl-tRNA synthetase: gltX (VC0395_A1806).
  L-Glutamyl-tRNA(Glu) <=> (S)-4-Amino-5-oxopentanoate. L-Glutamyl-tRNA(Glu) + NADPH + H+ <=> (S)-4-Amino-5-oxopentanoate + tRNA(Glu) + NADP+ (R04109, EC 1.2.1.70). Catalysed by glutamyl-tRNA reductase: hemA (VC0395_A1757).
  (S)-4-Amino-5-oxopentanoate <=> 5-Aminolevulinate. 5-Aminolevulinate <=> (S)-4-Amino-5-oxopentanoate (R02272, EC 5.4.3.8). Catalysed by glutamate-1-semialdehyde 2,1-aminomutase: hemL (VC0395_A0154).
  5-Aminolevulinate <=> Porphobilinogen. 2 5-Aminolevulinate <=> Porphobilinogen + 2 H2O (R00036, EC 4.2.1.24). Catalysed by porphobilinogen synthase: hemB (VC0395_A2413).
  Porphobilinogen <=> Hydroxymethylbilane. 4 Porphobilinogen + H2O <=> Hydroxymethylbilane + 4 Ammonia (R00084, EC 2.5.1.61). Catalysed by hydroxymethylbilane synthase: hemC (VC0395_A2398).
  Hydroxymethylbilane <=> Uroporphyrinogen III. Hydroxymethylbilane <=> Uroporphyrinogen III + H2O (R03165, EC 4.2.1.75). Catalysed by uroporphyrinogen-III synthase: hemD (VC0395_A2399).
  Uroporphyrinogen III <=> Precorrin 2. 2 S-Adenosyl-L-methionine + Uroporphyrinogen III <=> 2 S-Adenosyl-L-homocysteine + Precorrin 2 (R03194, EC 2.1.1.107). Catalysed by uroporphyrin-III C-methyltransferase: cysG (VC0395_A2138); uroporphyrin-III C-methyltransferase: VC0395_A2400.
  Isocitrate <=> Glyoxylate. Isocitrate <=> Succinate + Glyoxylate (R00479, EC 4.1.3.1). Catalysed by isocitrate/methylisocitrate lyase: aceA.
  3-Phospho-D-glycerate <=> 3-Phosphonooxypyruvate. 3-Phospho-D-glycerate + NAD+ <=> 3-Phosphonooxypyruvate + NADH + H+ (R01513, EC 1.1.1.95). Catalysed by D-3-phosphoglycerate dehydrogenase / 2-oxoglutarate reductase: VC0395_0573, serA (VC0395_A2057).
  Glycerone phosphate <=> Methylglyoxal. Glycerone phosphate <=> Methylglyoxal + Orthophosphate (R01016, EC 4.2.3.3). Catalysed by methylglyoxal synthase: mgsA (VC0395_0650).
  D-Ribose 5-phosphate <=> 5-Phospho-alpha-D-ribose 1-diphosphate. ATP + D-Ribose 5-phosphate <=> AMP + 5-Phospho-alpha-D-ribose 1-diphosphate (R01049, EC 2.7.6.1). Catalysed by ribose-phosphate pyrophosphokinase: prsA (VC0395_A1760).
  Glutaconyl-1-CoA <=> Crotonoyl-CoA. Glutaconyl-1-CoA <=> Crotonoyl-CoA + CO2 (R03028, EC 1.3.8.6, 7.2.4.5). Catalysed by carboxybiotin decarboxylase: oadB-1 (VC0395_A0086), oadB-2 (VC0395_A0319).
  L-Serine <=> O-Acetyl-L-serine. L-Serine + Acetyl-CoA <=> O-Acetyl-L-serine + CoA (R00586, EC 2.3.1.30). Catalysed by serine O-acetyltransferase: VC0395_A0443, VC0395_A0448, cysE (VC0395_A2225).
  Hydrogen sulfide + O-Acetyl-L-serine <=> Acetate + L-Cysteine. O-Acetyl-L-serine + Hydrogen sulfide <=> L-Cysteine + Acetate (R00897, EC 2.5.1.47). Catalysed by cysteine synthase: cysK (VC0395_A0489), VC0395_A0579.
  L-Serine <=> 5,10-Methylenetetrahydromethanopterin. L-Serine + 5,6,7,8-Tetrahydromethanopterin <=> 5,10-Methylenetetrahydromethanopterin + Glycine + H2O (R09099, EC 2.1.2.1). Catalysed by glycine hydroxymethyltransferase: glyA-2, glyA-1.
  2-Phospho-D-glycerate <=> 3-Phospho-D-glycerate (R01518, EC 5.4.2.12). Catalysed by 2,3-bisphosphoglycerate-independent phosphoglycerate mutase: yibO (VC0395_A2738).
  alpha-D-Glucose 6-phosphate <=> beta-D-Fructose 6-phosphate (R02740, EC 5.3.1.9). Catalysed by glucose-6-phosphate isomerase: pgi.
  Homogentisate <=> 4-Maleylacetoacetate. Homogentisate + Oxygen <=> 4-Maleylacetoacetate (R02519, EC 1.13.11.5). Catalysed by homogentisate 1,2-dioxygenase: VC0395_A0961.
  4-Maleylacetoacetate <=> 4-Fumarylacetoacetate (R03181, EC 5.2.1.2). Catalysed by maleylacetoacetate isomerase: maiA (VC0395_A0964).
  4-Hydroxybenzoate <=> Phenol. 4-Hydroxybenzoate <=> Phenol + CO2 (R01238, EC 4.1.1.61). Catalysed by flavin prenyltransferase: ubiX (VC0395_A2120).
  Formate <=> CO2. Formate + NAD+ <=> H+ + CO2 + NADH (R00519, EC 1.17.1.9). Catalysed by formate dehydrogenase major subunit: VC0395_A1120; formate dehydrogenase iron-sulfur subunit: fdhB (VC0395_A1119); formate dehydrogenase subunit gamma: fdnI (VC0395_A1118).
  D-Gluconic acid <=> 6-Phospho-D-gluconate. ATP + D-Gluconic acid <=> ADP + 6-Phospho-D-gluconate (R01737, EC 2.7.1.12). Catalysed by gluconokinase: gntV (VC0395_A2665).
  L-Aspartate 4-semialdehyde <=> (2S,4S)-4-Hydroxy-2,3,4,5-tetrahydrodipicolinate. L-Aspartate 4-semialdehyde + Pyruvate <=> (2S,4S)-4-Hydroxy-2,3,4,5-tetrahydrodipicolinate + H2O (R10147, EC 4.3.3.7). Catalysed by 4-hydroxy-tetrahydrodipicolinate synthase: dapA (VC0395_A1738).
  3-Hydroxypimeloyl-CoA <=> 3-Oxopimeloyl-CoA. 3-Hydroxypimeloyl-CoA + NAD+ <=> 3-Oxopimeloyl-CoA + NADH + H+ (R05305, EC 1.1.1.35). Catalysed by 3-hydroxyacyl-CoA dehydrogenase / enoyl-CoA hydratase / 3-hydroxybutyryl-CoA epimerase: yfcX; 3-hydroxyacyl-CoA dehydrogenase / enoyl-CoA hydratase / 3-hydroxybutyryl-CoA epimerase / enoyl-CoA isomerase: fadB.
  3-Oxopimeloyl-CoA <=> Glutaryl-CoA. 3-Oxopimeloyl-CoA + CoA <=> Glutaryl-CoA + Acetyl-CoA (R05586, EC 2.3.1.16). Catalysed by acetyl-CoA acyltransferase: hadHB, fadA.
  Ammonia <=> L-Glutamine. ATP + L-Glutamate + Ammonia <=> ADP + Orthophosphate + L-Glutamine (R00253, EC 6.3.1.2). Catalysed by glutamine synthetase: glnA (VC0395_A2318).
  3'-Phosphoadenylyl sulfate <=> Adenylyl sulfate. 3'-Phosphoadenylyl sulfate + H2O <=> Adenylyl sulfate + Orthophosphate (R00508, EC 3.1.3.7). Catalysed by 3'(2'), 5'-bisphosphate nucleotidase: cysQ (VC0395_A2295).
  O-Succinyl-L-homoserine + Hydrogen sulfide <=> L-Homocysteine + Succinate (R01288, EC 2.5.1.48). Catalysed by cystathionine gamma-synthase: metB (VC0395_A2256).
  Thiosulfate <=> Sulfite. Thiosulfate + Cyanide ion <=> Sulfite + Thiocyanate (R01931, EC 2.8.1.1). Catalysed by thiosulfate/3-mercaptopyruvate sulfurtransferase: VC0395_0562; thiosulfate sulfurtransferase: glpE (VC0395_A2416); thiosulfate sulfurtransferase: pspE (VC0395_0039).
  D-Glucose 1-phosphate <=> UDP-glucose. UTP + D-Glucose 1-phosphate <=> Diphosphate + UDP-glucose (R00289, EC 2.7.7.9). Catalysed by UTP--glucose-1-phosphate uridylyltransferase: galU (VC0395_A2813).
  UDP-glucose <=> UDP-glucuronate. UDP-glucose + H2O + 2 NAD+ <=> UDP-glucuronate + 2 NADH + 2 H+ (R00286, EC 1.1.1.22). Catalysed by UDPglucose 6-dehydrogenase: ugd (VC0395_0720).
  O-Phospho-L-serine <=> L-Serine. O-Phospho-L-serine + H2O <=> L-Serine + Orthophosphate (R00582, EC 3.1.3.3). Catalysed by phosphoserine phosphatase: serB (VC0395_A1924).
  (R)-Lactate <=> Pyruvate. (R)-Lactate + NAD+ <=> Pyruvate + NADH + H+ (R00704, EC 1.1.1.28). Catalysed by D-lactate dehydrogenase: ldhA (VC0395_1085).
  Ethanol <=> Acetaldehyde. Ethanol + NAD+ <=> Acetaldehyde + NADH + H+ (R00754, EC 1.1.1.1). Catalysed by acetaldehyde dehydrogenase / alcohol dehydrogenase: adhE.
  D-Fructose 1-phosphate <=> Glycerone phosphate. D-Fructose 1-phosphate <=> Glycerone phosphate + D-Glyceraldehyde (R02568, EC 4.1.2.13). Catalysed by fructose-bisphosphate aldolase, class II: fbaA.
  alpha-D-Glucose <=> beta-D-Glucose (R01602, EC 5.1.3.3). Catalysed by aldose 1-epimerase: galM (VC0395_A1196).
  D-Glucose 1-phosphate <=> alpha-D-Glucose 6-phosphate (R00959, EC 5.4.2.2). Catalysed by phosphoglucomutase: pgm (VC0395_A1681).
  Butanal <=> Butanoyl-CoA. Butanal + CoA + NAD+ <=> Butanoyl-CoA + NADH + H+ (R01172, EC 1.2.1.10). Catalysed by acetaldehyde dehydrogenase / alcohol dehydrogenase: adhE.
  Butanoyl-CoA <=> Crotonoyl-CoA. Butanoyl-CoA + NAD+ <=> Crotonoyl-CoA + NADH + H+ (R01171, EC 1.3.1.44). Catalysed by enoyl-[acyl-carrier protein] reductase / trans-2-enoyl-CoA reductase (NAD+): VC0395_0725, VC0395_A1339.
  Benzoyl phosphate <=> Benzoate. Benzoyl phosphate + H2O <=> Benzoate + Orthophosphate (R01421, EC 3.6.1.7). Catalysed by acylphosphatase: VC0395_A0969.
  Pyridoxamine <=> Pyridoxal. Pyridoxamine + H2O + Oxygen <=> Pyridoxal + Ammonia + Hydrogen peroxide (R01710, EC 1.4.3.5). Catalysed by pyridoxamine 5'-phosphate oxidase: pdxH (VC0395_0163).
  Pyridoxine <=> Pyridoxal. Pyridoxine + Oxygen <=> Pyridoxal + Hydrogen peroxide (R01711, EC 1.4.3.5). Catalysed by pyridoxamine 5'-phosphate oxidase: pdxH.
  L-Homoserine <=> O-Phospho-L-homoserine. ATP + L-Homoserine <=> ADP + O-Phospho-L-homoserine (R01771, EC 2.7.1.39). Catalysed by homoserine kinase: thrB (VC0395_A1942).
  O-Phospho-L-homoserine <=> L-Threonine. O-Phospho-L-homoserine + H2O <=> L-Threonine + Orthophosphate (R01466, EC 4.2.3.1). Catalysed by threonine synthase: thrC (VC0395_A1941).
  L-Threonine <=> Glycine. L-Threonine <=> Glycine + Acetaldehyde (R00751, EC 4.1.2.48). Catalysed by threonine aldolase: ybjU (VC0395_0706).
  L-Homoserine <=> L-Aspartate 4-semialdehyde. L-Homoserine + NAD+ <=> L-Aspartate 4-semialdehyde + NADH + H+ (R01773, EC 1.1.1.3). Catalysed by bifunctional aspartokinase / homoserine dehydrogenase 1: thrA; bifunctional aspartokinase / homoserine dehydrogenase 2: metL.
  L-Homoserine <=> L-Aspartate 4-semialdehyde. L-Homoserine + NADP+ <=> L-Aspartate 4-semialdehyde + NADPH + H+ (R01775, EC 1.1.1.3). Catalysed by bifunctional aspartokinase / homoserine dehydrogenase 1: thrA; bifunctional aspartokinase / homoserine dehydrogenase 2: metL.
  L-Homoserine <=> O-Succinyl-L-homoserine. Succinyl-CoA + L-Homoserine <=> CoA + O-Succinyl-L-homoserine (R01777, EC 2.3.1.46). Catalysed by homoserine O-succinyltransferase/O-acetyltransferase: metA (VC0395_A1216).
  Trimethylamine N-oxide <=> Trimethylamine. Trimethylamine + 2 Ferricytochrome c + H2O <=> Trimethylamine N-oxide + 2 Ferrocytochrome c + 2 H+ (R02560, EC 1.7.2.3). Catalysed by trimethylamine-N-oxide reductase (cytochrome c): torA (VC0395_A1296); trimethylamine-N-oxide reductase (cytochrome c): bisZ (VC0395_A1538).
  N-Succinyl-LL-2,6-diaminoheptanedioate <=> LL-2,6-Diaminoheptanedioate. N-Succinyl-LL-2,6-diaminoheptanedioate + H2O <=> Succinate + LL-2,6-Diaminoheptanedioate (R02734, EC 3.5.1.18). Catalysed by succinyl-diaminopimelate desuccinylase: dapE (VC0395_A1734).
  LL-2,6-Diaminoheptanedioate <=> meso-2,6-Diaminoheptanedioate (R02735, EC 5.1.1.7). Catalysed by diaminopimelate epimerase: dapF (VC0395_A2393).
  meso-2,6-Diaminoheptanedioate <=> L-Lysine. meso-2,6-Diaminoheptanedioate <=> L-Lysine + CO2 (R00451, EC 4.1.1.20). Catalysed by diaminopimelate decarboxylase: lysA (VC0395_A2394).
  D-Fructose <=> D-Fructose 1-phosphate. Protein N(pi)-phospho-L-histidine + D-Fructose <=> Protein histidine + D-Fructose 1-phosphate (R03232, EC 2.7.1.202). Catalysed by fructose PTS system EIIA component: frvA (VC0395_A1415); fructose PTS system EIIB component: frwB (VC0395_A1418); fructose PTS system EIIBC or EIIC component: fruA-2 (VC0395_0449).
  7-Methyl-3-oxo-6-octenoyl-CoA <=> 5-Methylhex-4-enoyl-CoA + Acetyl-CoA. 7-Methyl-3-oxo-6-octenoyl-CoA + CoA <=> 5-Methylhex-4-enoyl-CoA + Acetyl-CoA (R08091, EC 2.3.1.16). Catalysed by acetyl-CoA acyltransferase: hadHB, fadA.
  (2E)-5-Methylhexa-2,4-dienoyl-CoA <=> 3-Hydroxy-5-methylhex-4-enoyl-CoA. (2E)-5-Methylhexa-2,4-dienoyl-CoA + H2O <=> 3-Hydroxy-5-methylhex-4-enoyl-CoA (R08093, EC 4.2.1.17). Catalysed by 3-hydroxyacyl-CoA dehydrogenase / enoyl-CoA hydratase / 3-hydroxybutyryl-CoA epimerase: yfcX; 3-hydroxyacyl-CoA dehydrogenase / enoyl-CoA hydratase / 3-hydroxybutyryl-CoA epimerase / enoyl-CoA isomerase: fadB.
  3-Hydroxy-5-methylhex-4-enoyl-CoA <=> 5-Methyl-3-oxo-4-hexenoyl-CoA. 3-Hydroxy-5-methylhex-4-enoyl-CoA + NAD+ <=> 5-Methyl-3-oxo-4-hexenoyl-CoA + NADH + H+ (R08094, EC 1.1.1.35). Catalysed by 3-hydroxyacyl-CoA dehydrogenase / enoyl-CoA hydratase / 3-hydroxybutyryl-CoA epimerase: yfcX; 3-hydroxyacyl-CoA dehydrogenase / enoyl-CoA hydratase / 3-hydroxybutyryl-CoA epimerase / enoyl-CoA isomerase: fadB.
  5-Methyl-3-oxo-4-hexenoyl-CoA <=> 3-Methylcrotonyl-CoA. 5-Methyl-3-oxo-4-hexenoyl-CoA + CoA <=> 3-Methylcrotonyl-CoA + Acetyl-CoA (R08095, EC 2.3.1.16). Catalysed by acetyl-CoA acyltransferase: hadHB, fadA.
  2-Aminoethylphosphonate <=> Phosphonoacetaldehyde. 2-Aminoethylphosphonate + Pyruvate <=> Phosphonoacetaldehyde + L-Alanine (R04152, EC 2.6.1.37). Catalysed by 2-aminoethylphosphonate-pyruvate transaminase: phnW (VC0395_0546).
  O-Phospho-L-serine <=> 3-Phosphonooxypyruvate. O-Phospho-L-serine + 2-Oxoglutarate <=> 3-Phosphonooxypyruvate + L-Glutamate (R04173, EC 2.6.1.52). Catalysed by phosphoserine aminotransferase: serC (VC0395_A0728).
  2,3,4,5-Tetrahydrodipicolinate <=> (2S,4S)-4-Hydroxy-2,3,4,5-tetrahydrodipicolinate. 2,3,4,5-Tetrahydrodipicolinate + NAD+ + H2O <=> (2S,4S)-4-Hydroxy-2,3,4,5-tetrahydrodipicolinate + NADH + H+ (R04198, EC 1.17.1.8). Catalysed by 4-hydroxy-tetrahydrodipicolinate reductase: dapB (VC0395_A1970).
  2,3,4,5-Tetrahydrodipicolinate <=> (2S,4S)-4-Hydroxy-2,3,4,5-tetrahydrodipicolinate. 2,3,4,5-Tetrahydrodipicolinate + NADP+ + H2O <=> (2S,4S)-4-Hydroxy-2,3,4,5-tetrahydrodipicolinate + NADPH + H+ (R04199, EC 1.17.1.8). Catalysed by 4-hydroxy-tetrahydrodipicolinate reductase: dapB.
  2,3,4,5-Tetrahydrodipicolinate <=> N-Succinyl-2-L-amino-6-oxoheptanedioate. Succinyl-CoA + 2,3,4,5-Tetrahydrodipicolinate + H2O <=> CoA + N-Succinyl-2-L-amino-6-oxoheptanedioate (R04365, EC 2.3.1.117). Catalysed by 2,3,4,5-tetrahydropyridine-2,6-dicarboxylate N-succinyltransferase: dapD (VC0395_A1909).
  N-Succinyl-LL-2,6-diaminoheptanedioate <=> N-Succinyl-2-L-amino-6-oxoheptanedioate. N-Succinyl-LL-2,6-diaminoheptanedioate + 2-Oxoglutarate <=> N-Succinyl-2-L-amino-6-oxoheptanedioate + L-Glutamate (R04475, EC 2.6.1.17). Catalysed by acetylornithine/N-succinyldiaminopimelate aminotransferase: argD (VC0395_A2195).
  Chloroacetaldehyde <=> Chloroacetic acid. Chloroacetaldehyde + NAD+ + H2O <=> Chloroacetic acid + NADH + H+ (R05286, EC 1.2.1.3). Catalysed by aldehyde dehydrogenase (NAD+): aldA-1, aldA-2.
  trans-3-Chloro-2-propene-1-ol <=> trans-3-Chloroallyl aldehyde. trans-3-Chloro-2-propene-1-ol + NAD+ <=> trans-3-Chloroallyl aldehyde + NADH + H+ (R05233, EC 1.1.1.1). Catalysed by acetaldehyde dehydrogenase / alcohol dehydrogenase: adhE.
  trans-3-Chloroallyl aldehyde <=> trans-3-Chloroacrylic acid. trans-3-Chloroallyl aldehyde + H2O <=> trans-3-Chloroacrylic acid + 2 H+ (R05237, EC 1.2.1.3). Catalysed by aldehyde dehydrogenase (NAD+): aldA-1, aldA-2.
  cis-3-Chloro-2-propene-1-ol <=> cis-3-Chloroallyl aldehyde. cis-3-Chloro-2-propene-1-ol + NAD+ <=> cis-3-Chloroallyl aldehyde + NADH + H+ (R05234, EC 1.1.1.1). Catalysed by acetaldehyde dehydrogenase / alcohol dehydrogenase: adhE.
  cis-3-Chloroallyl aldehyde <=> cis-3-Chloroacrylic acid. cis-3-Chloroallyl aldehyde + H2O <=> cis-3-Chloroacrylic acid + 2 H+ (R05238, EC 1.2.1.3). Catalysed by aldehyde dehydrogenase (NAD+): aldA-1, aldA-2.
  Benzoylacetyl-CoA <=> Benzoyl-CoA. Benzoylacetyl-CoA + CoA <=> Benzoyl-CoA + Acetyl-CoA (R05506, EC 2.3.1.16). Catalysed by acetyl-CoA acyltransferase: hadHB, fadA.
  1-Hydroxymethylnaphthalene <=> 1-Naphthaldehyde. 1-Hydroxymethylnaphthalene + NAD+ <=> 1-Naphthaldehyde + NADH + H+ (R06917, EC 1.1.1.1). Catalysed by acetaldehyde dehydrogenase / alcohol dehydrogenase: adhE.
  (2-Naphthyl)methanol <=> 2-Naphthaldehyde. (2-Naphthyl)methanol + NAD+ <=> 2-Naphthaldehyde + NADH + H+ (R06927, EC 1.1.1.1). Catalysed by acetaldehyde dehydrogenase / alcohol dehydrogenase: adhE.
  Trinitrotoluene <=> 4-Hydroxylamino-2,6-dinitrotoluene. Trinitrotoluene + 2 NADPH + 2 H+ <=> 4-Hydroxylamino-2,6-dinitrotoluene + 2 NADP+ + H2O (R08014, EC 1.-.-.-). Catalysed by nitroreductase / dihydropteridine reductase: VC0395_0581; N-ethylmaleimide reductase: VC0395_0240, nemA (VC0395_0244).
  Trinitrotoluene <=> 4-Hydroxylamino-2,6-dinitrotoluene. Trinitrotoluene + 2 NADH + 2 H+ <=> 4-Hydroxylamino-2,6-dinitrotoluene + 2 NAD+ + H2O (R08017, EC 1.-.-.-). Catalysed by nitroreductase / dihydropteridine reductase: VC0395_0581; N-ethylmaleimide reductase: VC0395_0240, nemA.
  Trinitrotoluene <=> 2-Hydroxylamino-4,6-dinitrotoluene. Trinitrotoluene + 2 NADH + 2 H+ <=> 2-Hydroxylamino-4,6-dinitrotoluene + 2 NAD+ + H2O (R08042, EC 1.-.-.-). Catalysed by nitroreductase / dihydropteridine reductase: VC0395_0581; N-ethylmaleimide reductase: VC0395_0240, nemA.
  (R)-Lactate <=> Methylglyoxal. (R)-Lactate <=> Methylglyoxal + H2O (R09796, EC 4.2.1.130). Catalysed by D-lactate dehydratase / protein deglycase: VC0395_0351.
  Oxamate <=> Ammonia + Oxalate. Oxamate + H2O <=> Oxalate + Ammonia (R11617, EC 3.5.1.126). Catalysed by oxamate amidohydrolase: VC0395_0492.
  3,24-Dioxocholest-4-en-26-oyl-CoA <=> 3-Oxochol-4-en-24-oyl-CoA. 3,24-Dioxocholest-4-en-26-oyl-CoA + CoA <=> 3-Oxochol-4-en-24-oyl-CoA + Propanoyl-CoA (R13467, EC 2.3.1.16). Catalysed by acetyl-CoA acyltransferase: hadHB, fadA.
  3,22-Dioxochol-4-en-24-oyl-CoA <=> 3-Oxopregnene-20-carboxyl-CoA. 3,22-Dioxochol-4-en-24-oyl-CoA + CoA <=> 3-Oxopregnene-20-carboxyl-CoA + Acetyl-CoA (R13471, EC 2.3.1.16). Catalysed by acetyl-CoA acyltransferase: hadHB, fadA.
  3-[(3aS,4S,5R,7aS)-5-Hydroxy-7a-methyl-1-oxooctahydro-1H-inden-4-yl]-3-oxopropanoyl-CoA <=> (3aS,4S,5R,7aS)-5-Hydroxy-7a-methyl-1-oxooctahydro-1H-indene-4-carboxyl-CoA + Acetyl-CoA. 3-[(3aS,4S,5R,7aS)-5-Hydroxy-7a-methyl-1-oxooctahydro-1H-inden-4-yl]-3-oxopropanoyl-CoA + CoA <=> (3aS,4S,5R,7aS)-5-Hydroxy-7a-methyl-1-oxooctahydro-1H-indene-4-carboxyl-CoA + Acetyl-CoA (R13479, EC 2.3.1.16). Catalysed by acetyl-CoA acyltransferase: hadHB, fadA.
  9-Carboxy-6-methyl-3,7-dioxononanoyl-CoA <=> 7-Carboxy-4-methyl-5-oxoheptanoyl-CoA. 9-Carboxy-6-methyl-3,7-dioxononanoyl-CoA + CoA <=> 7-Carboxy-4-methyl-5-oxoheptanoyl-CoA + Acetyl-CoA (R13483, EC 2.3.1.16). Catalysed by acetyl-CoA acyltransferase: hadHB, fadA.

Other genes on the map:
  torC (VC0395_A1297): cytochrome c-type protein TorC [K03532]
  torD (VC0395_A1323): torD protein [K03533]
  VC0395_A0282: ferredoxin [K04755]
  yecK (VC0395_A1539): cytochrome c-type protein YecK [K07821]

Name of this pathway: Microbial metabolism in diverse environments - Vibrio cholerae O1 O395
KEGG pathway vco01120

Modules complete in this genome:
  Ectoine biosynthesis, aspartate => ectoine (M00033)
  Pentose phosphate pathway (Pentose phosphate cycle) (M00004)
  Pentose phosphate pathway, oxidative phase, glucose-6P => ribulose-5P (M00006)
  Pentose phosphate pathway, non-oxidative phase, fructose-6P => ribose-5P (M00007)
  Entner-Doudoroff pathway, glucose-6P => glyceraldehyde-3P + pyruvate (M00008)
  Assimilatory sulfate reduction, sulfate => H2S (M00176)
  Ascorbate degradation, ascorbate => D-xylulose-5P (M00550)
  Phosphate acetyltransferase-acetate kinase pathway, acetyl-CoA => acetate (M00579)
  CAM (Crassulacean acid metabolism), dark (M00168)
  Methylcitrate cycle (M00982)
